Histidine metabolism in Lactobacillus agilis La3
Subsystem of EMBL GEMs Lactobacillus agilis La3, a genome-scale metabolic model of Lactobacillus agilis La3. It holds 8 reactions and 11 genes.
The model file names no subsystems; reactions are grouped by the subsystem or pathway that their identifiers have in BiGG, VMH, KEGG or MetaCyc, so a group may be only a fragment of its pathway.

1. Histidinol-phosphatase, EC 3.1.3.15
   H2O + L-Histidinol phosphate -> L-Histidinol + Phosphate  (cytosol)
   Genes: WP_050612288.1

2. Histidinol dehydrogenase, EC 1.1.1.23
   H2O + L-Histidinol + 2 Nicotinamide adenine dinucleotide -> 3 H+ + L-Histidine + 2 Nicotinamide adenine dinucleotide - reduced  (cytosol)
   Genes: hisD

3. 1-(5-phosphoribosyl)-5-[(5-phosphoribosylamino)methylideneamino)imidazole-4-carboxamide isomerase, EC 5.3.1.16
   1-(5-Phosphoribosyl)-5-[(5-phosphoribosylamino)methylideneamino]imidazole-4-carboxamide <-> 5-[(5-phospho-1-deoxyribulos-1-ylamino)methylideneamino]-1-(5-phosphoribosyl)imidazole-4-carboxamide  (cytosol)
   Genes: WP_094129425.1

4. Imidazole-glycerol-3-phosphate synthase, EC 4.1.3.-
   L-Glutamine + 5-[(5-phospho-1-deoxyribulos-1-ylamino)methylideneamino]-1-(5-phosphoribosyl)imidazole-4-carboxamide -> 5-Amino-1-(5-Phospho-D-ribosyl)imidazole-4-carboxamide + D-erythro-1-(Imidazol-4-yl)glycerol 3-phosphate + L-Glutamate + H+  (cytosol)
   Genes: hisF or (hisF and WP_094129428.1)

5. Imidazoleglycerol-phosphate dehydratase, EC 4.2.1.19
   D-erythro-1-(Imidazol-4-yl)glycerol 3-phosphate -> H2O + 3-(Imidazol-4-yl)-2-oxopropyl phosphate  (cytosol)
   Genes: WP_089145101.1

6. Phosphoribosylpyrophosphate synthetase, EC 2.7.6.1
   ATP + Alpha-D-Ribose 5-phosphate <-> AMP + H+ + 5-Phospho-alpha-D-ribose 1-diphosphate  (cytosol)
   Genes: N4597_RS09110 or WP_089144660.1

7. ATP phosphoribosyltransferase, EC 2.4.2.17
   ATP + 5-Phospho-alpha-D-ribose 1-diphosphate -> Diphosphate + 1-(5-Phosphoribosyl)-ATP  (cytosol)
   Genes: WP_094129431.1

8. Phosphoribosyl-ATP pyrophosphatase, EC 3.6.1.31
   H2O + 1-(5-Phosphoribosyl)-ATP -> H+ + Diphosphate + 1-(5-Phosphoribosyl)-AMP  (cytosol)
   Genes: hisE or WP_094129419.1